One subsystem of Mergem of Mus musculus translated to metanetx (mergem v1.1.0) (natJimenez/eukaryo_methods), a genome-scale metabolic model of an organism or community that the file does not name: 4 reactions and 7 genes.
The model file names no subsystems; reactions are grouped by the subsystem or pathway that their identifiers have in BiGG, VMH, KEGG or MetaCyc, so a group may be only a fragment of its pathway.

- Glycerol + NADP+ => D-Glyceraldehyde + H+ + NADPH in the cytoplasm. Alcohol dehydrogenase  glycerol  NADP (EC 1.1.1.2, 1.1.1.21, 1.1.1.372, 1.1.1.72), encoded by (100751272) or (100689106).
- D-Glyceraldehyde + H2O + NAD+ <=> D-Glycerate + 2 H+ + NADH in the cytoplasm. D-Glyceraldehyde dehydrogenase (EC 1.2.1.3), encoded by (100757658) or (100772225) or (100765516) or (100758951) or (100756509).
- Glycerol + NADP+ => D-Glyceraldehyde + H+ + NADPH in the mitochondrion. Glycerol:NADP+ oxidoreductase Glycerolipid metabolism EC:1.1.1.72 EC:1.1.1.2 (EC 1.1.1.21, 1.1.1.372), encoded by (100751272) or (100689106).
- D-Glyceraldehyde + H2O + NAD+ => D-Glycerate + 2 H+ + NADH in the mitochondrion. D-Glyceraldehyde:NAD+ oxidoreductase Glycerolipid metabolism EC:1.2.1.3, encoded by (100757658) or (100772225) or (100765516) or (100758951) or (100756509).

Subsystem: Glycerolipid metabolism